One subsystem of model_modified (SysBioChalmers/EnzymeConstrained_humanModels), a genome-scale metabolic model of Homo sapiens: 8 reactions and 12 genes.

1. HMR_4078, EC 1.5.3.17
   H2O + O2 + spermine → 3-amino-propanal + H2O2 + spermidine  (cytosol)
   Genes: SMOX

2. Aldehyde Dehydrogenase (NAD+), EC 1.2.1.3
   3-amino-propanal + H2O + NADP+ → beta-alanine + 2 H+ + NADPH  (cytosol)
   Genes: ALDH3A2 or ALDH2 or ALDH1B1 or ALDH9A1 or ALDH7A1

3. HMR_7993, EC 1.2.1.3
   3-amino-propanal + H2O + NAD+ → beta-alanine + 2 H+ + NADH  (cytosol)
   Genes: ALDH3A2 or ALDH2 or ALDH1B1 or ALDH9A1 or ALDH7A1

4. HMR_4174, EC 4.1.1.11, 4.1.1.15
   aspartate + H+ → beta-alanine + CO2  (cytosol)
   Genes: GAD1
   Evidence: PMID 10411630, 12887686, 1516767, 2878977, 6387051, 6707648

5. HMR_4427, EC 3.4.13.3, 3.4.13.20
   carnosine + H2O → beta-alanine + histidine  (cytosol)
   Genes: CNDP2
   Evidence: PMID 2334521, 4026801

6. HMR_4689
   4-aminobutanal + H2O + NAD+ → 4-aminobutyrate + 2 H+ + NADH  (cytosol)
   Genes: ALDH9A1

7. HMR_4735, EC 4.2.1.17
   acrylyl-CoA + H2O ⇌ 3-hydroxypropionyl-CoA  (mitochondria)
   Genes: HADHA and EHHADH and ECHS1
   Evidence: PMID 10671535

8. HMR_4330, EC 2.6.1.55, 2.6.1.19
   3-oxopropanoate + glutamate ⇌ AKG + beta-alanine  (mitochondria)
   Genes: ABAT
   Evidence: PMID 10447691, 23842, 3113494, 3132542, 4154214, 4719123, 7851425

Subsystem: Beta-alanine metabolism